Folate biosynthesis in an organism or community that the file does not name
Subsystem of SRR9220478.asm1 (Gibbons-Lab/2021_microbiome_course_data), a genome-scale metabolic model of an organism or community that the file does not name. It holds 6 reactions and 1 gene.
The model file names no subsystems; reactions are grouped by the subsystem or pathway that their identifiers have in BiGG, VMH, KEGG or MetaCyc, so a group may be only a fragment of its pathway.

reaction | equation | compartment | EC | gene rule | PMID
DACL | 4-aminobenzoate-glutamate + H2O + H+ <=> 4-Aminobenzoate + D-Glutamate | cytosol | - | - | -
Dihydropteroate synthase | 2 Amino 4 hydroxy 6 hydroxymethyl 7 8 dihydropteridine + 4-Aminobenzoate => Dihydropteroate + H2O | cytosol | - | - | -
Dihydrofolate:NAD+ oxidoreductase | Folate + H+ + NADH => 7,8-Dihydrofolate + NAD+ | cytosol | 1.5.1.3 | k141_41_105 | -
Dihydroneopterin aldolase | Dihydroneopterin => 2 Amino 4 hydroxy 6 hydroxymethyl 7 8 dihydropteridine + Glycolaldehyde | cytosol | - | - | -
5,6,7,8-Tetrahydrofolate:NAD+ oxidoreductase | Folate + 2 H+ + 2 NADH => 2 NAD+ + 5,6,7,8-Tetrahydrofolate | cytosol | 1.5.1.3 | k141_41_105 | -
5,6,7,8-Tetrahydrofolate:NADP+ oxidoreductase | Folate + 2 H+ + 2 NADPH => 2 NADP+ + 5,6,7,8-Tetrahydrofolate | cytosol | 1.5.1.3 | k141_41_105 | -